Alanine, aspartate and glutamate metabolism in Cupriavidus necator (strain ATCC 43291 / DSM 13513 / N-1)
Subsystem of Path2Models BMID000000140972, a genome-scale metabolic model of Cupriavidus necator (strain ATCC 43291 / DSM 13513 / N-1). It holds 32 reactions and 86 genes.
The model assigns no subsystems; reactions are grouped by the KEGG pathway of their KEGG reaction, so a group may be only a fragment of its pathway. Arrows are two-way because the pipeline did not curate directions.

reaction | equation | compartment | EC | gene rule | PMID
5-phosphoribosylamine:diphosphate phospho-alpha-D-ribosyltransferase (glutamate-amidating) | H2O + L-glutamine zwitterion + 5-phosphoribosyl diphosphate <=> diphosphate(3-) + 5-phosphonato-D-ribosylaminium(1-) + L-glutamate | intracellular | 2.4.2.14 | purF [CNE_1c24890] or MetaCyc_GH0Z_357_MONOMER or MetaCyc_GH0Z_2489_MONOMER | -
hydrogen-carbonate:L-glutamine amido-ligase (ADP-forming, carbamate-phosphorylating) | H2O + 2 ATP + L-glutamine zwitterion + bicarbonate <=> 2 H(+) + carbamoyl phosphate(2-) + 2 ADP + L-glutamate + phosphate | intracellular | 6.3.5.5 | carB [CNE_1c23610] or carA [CNE_1c23630] or MetaCyc_GH0Z_2361_MONOMER or MetaCyc_GH0Z_2363_MONOMER | -
carbamoyl-phosphate:L-aspartate carbamoyltransferase | H(+) + N-carbamoyl-L-aspartate(2-) + phosphate <=> carbamoyl phosphate(2-) + L-aspartate(1-) | intracellular | 2.1.3.2 | CNE_RS13950 [CNE_1c28630] or MetaCyc_GH0Z_2863_MONOMER | -
IMP:L-aspartate ligase (GDP-forming) | H(+) + IMP(2-) + L-aspartate(1-) + GTP <=> 2 H(+) + GDP(2-) + N(6)-(1,2-dicarboxylatoethyl)-AMP(4-) + phosphate | intracellular | 6.3.4.4 | CNE_RS11015 [CNE_1c22640] or MetaCyc_GH0Z_2264_MONOMER | -
N6-(1,2-dicarboxyethyl)AMP AMP-lyase (fumarate-forming) | AMP + fumarate(2-) <=> N(6)-(1,2-dicarboxylatoethyl)-AMP(4-) | intracellular | 4.3.2.2 | purB [CNE_1c30810] or MetaCyc_GH0Z_3081_MONOMER | -
L-aspartate:L-glutamine amido-ligase (AMP-forming) | H2O + ATP + L-glutamine zwitterion + L-aspartate(1-) <=> H(+) + diphosphate(3-) + AMP + L-asparagine zwitterion + L-glutamate | intracellular | 6.3.5.4 | asnB [CNE_2c00230] or CNE_RS08585 [CNE_1c17600] or CNE_RS09200 [CNE_1c18890] or CNE_RS10640 [CNE_1c21850] or CNE_RS16475 [CNE_1c33710] or CNE_RS16480 [CNE_1c33720] or MetaCyc_GH0Z_3724_MONOMER | -
L-Asparagine amidohydrolase | NH4(+) + L-aspartate(1-) <=> L-asparagine zwitterion + H2O | intracellular | 3.5.1.1, 3.5.1.38, 3.5.5.4 | CNE_RS08585 [CNE_1c17600] or CNE_RS10640 [CNE_1c21850] or CNE_RS09200 [CNE_1c18890] or asnB [CNE_2c00230] or MetaCyc_GH0Z_1760_MONOMER or MetaCyc_GH0Z_2034_MONOMER | -
L-aspartate:ammonia ligase (AMP-forming) | H(+) + diphosphate(3-) + AMP + L-asparagine zwitterion <=> NH4(+) + ATP + L-aspartate(1-) | intracellular | 6.3.1.1, 6.3.5.4 | CNE_RS08585 [CNE_1c17600] or CNE_RS09200 [CNE_1c18890] or CNE_RS10640 [CNE_1c21850] or asnB [CNE_2c00230] or MetaCyc_GH0Z_3724_MONOMER | -
L-Aspartic acid:oxygen oxidoreductase (deaminating) | H2O + dioxygen + L-aspartate(1-) <=> NH4(+) + hydrogen peroxide + oxaloacetate | intracellular | 1.4.3.15, 1.4.3.16, 1.4.3.2 | nadB [CNE_1c29920] | -
L-Aspartate ammonia-lyase | NH4(+) + fumarate(2-) <=> L-aspartate(1-) | intracellular | 3.5.1.38, 4.3.1.1 | aspA [CNE_1c19590] or CNE_RS09200 [CNE_1c18890] or MetaCyc_GH0Z_1716_MONOMER or MetaCyc_GH0Z_1959_MONOMER | -
L-Aspartate:2-oxoglutarate aminotransferase | oxaloacetate + L-glutamate <=> 2-oxoglutarate + L-aspartate(1-) | intracellular | 2.6.1.1 | CNE_RS30500 [CNE_BB1p00650] or CNE_RS34580 [CNE_BB1p09670] or CNE_RS34880 [CNE_BB1p10300] or CNE_RS10575 [CNE_1c21720] or MetaCyc_GH0Z_4840_MONOMER or MetaCyc_GH0Z_2172_MONOMER or MetaCyc_GH0Z_6233_MONOMER or MetaCyc_GH0Z_7122_MONOMER or MetaCyc_GH0Z_7184_MONOMER or MetaCyc_GH0Z_2756_MONOMER | -
L-Alanine:2-oxoglutarate aminotransferase | pyruvate + L-glutamate <=> 2-oxoglutarate + L-alanine zwitterion | intracellular | 2.6.1.2 | CNE_RS10575 [CNE_1c21720] or CNE_RS23610 [CNE_2c11310] or CNE_RS30500 [CNE_BB1p00650] or CNE_RS34580 [CNE_BB1p09670] or CNE_RS34880 [CNE_BB1p10300] | -
L-Glutamate:NADP+ oxidoreductase (transaminating) | H(+) + 2-oxoglutarate + L-glutamine zwitterion + NADPH <=> NADP(+) + 2 L-glutamate | intracellular | 1.4.1.13 | CNE_RS16475 [CNE_1c33710] or CNE_RS16480 [CNE_1c33720] or CNE_RS02425 [CNE_1c04930] or CNE_RS06720 [CNE_1c13800] or gdhA [CNE_2c19050] or CNE_RS30500 [CNE_BB1p00650] or CNE_RS34580 [CNE_BB1p09670] or CNE_RS34880 [CNE_BB1p10300] or asnB [CNE_2c00230] or MetaCyc_GH0Z_3371_MONOMER | -
L-glutamate:NAD+ oxidoreductase (transaminating) | H(+) + NADH(2-) + 2-oxoglutarate + L-glutamine zwitterion <=> NAD(+) + 2 L-glutamate | intracellular | 1.4.1.14 | CNE_RS16475 [CNE_1c33710] or CNE_RS16480 [CNE_1c33720] or CNE_RS02425 [CNE_1c04930] or CNE_RS06720 [CNE_1c13800] or gdhA [CNE_2c19050] or CNE_RS30500 [CNE_BB1p00650] or CNE_RS34580 [CNE_BB1p09670] or CNE_RS34880 [CNE_BB1p10300] or asnB [CNE_2c00230] | -
L-glutamate:NAD+ oxidoreductase (deaminating) | H2O + NAD(+) + L-glutamate <=> H(+) + NADH(2-) + NH4(+) + 2-oxoglutarate | intracellular | 1.4.1.2, 1.4.1.3, 1.4.1.4 | CNE_RS06720 [CNE_1c13800] or CNE_RS02425 [CNE_1c04930] or gdhA [CNE_2c19050] or CNE_RS16475 [CNE_1c33710] or CNE_RS16480 [CNE_1c33720] or CNE_RS30500 [CNE_BB1p00650] or CNE_RS34580 [CNE_BB1p09670] or CNE_RS34880 [CNE_BB1p10300] or MetaCyc_GH0Z_1380_MONOMER | -
L-Glutamate:NADP+ oxidoreductase (deaminating) | H2O + NADP(+) + L-glutamate <=> H(+) + NH4(+) + 2-oxoglutarate + NADPH | intracellular | 1.4.1.13, 1.4.1.2, 1.4.1.3, 1.4.1.4 | CNE_RS02425 [CNE_1c04930] or gdhA [CNE_2c19050] or CNE_RS06720 [CNE_1c13800] or CNE_RS16475 [CNE_1c33710] or CNE_RS16480 [CNE_1c33720] or CNE_RS30500 [CNE_BB1p00650] or CNE_RS34580 [CNE_BB1p09670] or CNE_RS34880 [CNE_BB1p10300] or MetaCyc_GH0Z_3371_MONOMER or MetaCyc_GH0Z_5592_MONOMER or MetaCyc_GH0Z_493_MONOMER | -
4-aminobutanoate:2-oxoglutarate aminotransferase | 4-oxobutanoate + L-glutamate <=> 4-aminobutanoate + 2-oxoglutarate | intracellular | 2.6.1.19 | CNE_RS22700 [CNE_2c09400] or CNE_RS30880 [CNE_BB1p01500] or MetaCyc_GH0Z_6314_MONOMER or MetaCyc_GH0Z_1740_MONOMER or MetaCyc_GH0Z_4632_MONOMER | -
L-glutamate 1-carboxy-lyase (4-aminobutanoate-forming) | H(+) + L-glutamate <=> CO(2) + 4-aminobutanoate | intracellular | 4.1.1.15, 4.1.1.19 | panP [CNE_1c17910] | -
4-aminobutyrate transaminase (pyruvate dependent) | 4-oxobutanoate + L-alanine zwitterion <=> 4-aminobutanoate + pyruvate | intracellular | 2.6.1.-, 2.6.1.96 | CNE_RS22700 [CNE_2c09400] or CNE_RS30880 [CNE_BB1p01500] | -
L-Alanine:glyoxylate aminotransferase | pyruvate + glycine <=> L-alanine zwitterion + glyoxylate | intracellular | 2.6.1.44 | CNE_RS23610 [CNE_2c11310] or CNE_RS10575 [CNE_1c21720] | -
L-Alanine:NAD+ oxidoreductase (deaminating) | H2O + L-alanine zwitterion + NAD(+) <=> H(+) + NADH(2-) + NH4(+) + pyruvate | intracellular | 1.4.1.1 | CNE_RS10575 [CNE_1c21720] or CNE_RS23610 [CNE_2c11310] | -
Succinate-semialdehyde:NAD+ oxidoreductase | 2 H(+) + NADH(2-) + succinate(2-) <=> 4-oxobutanoate + H2O + NAD(+) | intracellular | 1.2.1.16, 1.2.1.24 | CNE_RS08495 [CNE_1c17420] or CNE_RS22705 [CNE_2c09410] or CNE_RS23665 [CNE_2c11430] or gabD [CNE_2c15390] or CNE_RS27880 [CNE_2c20080] or CNE_RS30885 [CNE_BB1p01510] or CNE_RS34835 [CNE_BB1p10210] or MetaCyc_GH0Z_6315_MONOMER | -
(S)-1-pyrroline-5-carboxylate:NAD+ oxidoreductase | 2 H2O + (S)-1-pyrroline-5-carboxylate + NAD(+) <=> H(+) + NADH(2-) + L-glutamate | intracellular | 1.5.1.-, 1.5.1.12 | putA [CNE_1c35820] | -
L-Glutamate:ammonia ligase (ADP-forming) | H(+) + L-glutamine zwitterion + ADP + phosphate <=> NH4(+) + ATP + L-glutamate | intracellular | 6.3.1.2 | CNE_RS10920 [CNE_1c22450] or glnA [CNE_2c05650] or CNE_RS09200 [CNE_1c18890] or MetaCyc_GH0Z_2245_MONOMER or MetaCyc_GH0Z_4262_MONOMER | -
L-Glutamine amidohydrolase | H2O + L-glutamine zwitterion <=> NH4(+) + L-glutamate | intracellular | 1.4.1.13, 1.4.7.1, 3.5.1.2, 3.5.1.38, 4.3.3.6, 6.3.5.4, 6.3.5.5 | CNE_RS09200 [CNE_1c18890] or CNE_RS10920 [CNE_1c22450] or glnA [CNE_2c05650] or MetaCyc_GH0Z_1889_MONOMER or MetaCyc_GH0Z_2185_MONOMER or MetaCyc_GH0Z_2361_MONOMER or MetaCyc_GH0Z_2363_MONOMER or MetaCyc_GH0Z_3371_MONOMER or MetaCyc_GH0Z_3372_MONOMER or MetaCyc_GH0Z_3724_MONOMER | -
(S)-1-pyrroline-5-carboxylate:NADP+ oxidoreductase | 2 H2O + (S)-1-pyrroline-5-carboxylate + NADP(+) <=> H(+) + NADPH + L-glutamate | intracellular | 1.5.1.12 | putA [CNE_1c35820] or MetaCyc_GH0Z_3582_MONOMER | -
L-glutamine:D-fructose-6-phosphate isomerase (deaminating) | L-glutamine zwitterion + beta-D-fructofuranose 6-phosphate(2-) <=> 2-ammonio-2-deoxy-D-glucopyranose 6-phosphate(1-) + L-glutamate | intracellular | 2.6.1.16 | glmS [CNE_1c02600] or CNE_RS10980 [CNE_1c22570] or MetaCyc_GH0Z_260_MONOMER | -
Succinate-semialdehyde:NADP+ oxidoreductase | 2 H(+) + succinate(2-) + NADPH <=> 4-oxobutanoate + H2O + NADP(+) | intracellular | 1.2.1.16, 1.2.1.79 | CNE_RS08495 [CNE_1c17420] or CNE_RS22705 [CNE_2c09410] or CNE_RS23665 [CNE_2c11430] or gabD [CNE_2c15390] or CNE_RS27880 [CNE_2c20080] or CNE_RS30885 [CNE_BB1p01510] or CNE_RS34835 [CNE_BB1p10210] or MetaCyc_GH0Z_6235_MONOMER or MetaCyc_GH0Z_7175_MONOMER or MetaCyc_GH0Z_7405_MONOMER or MetaCyc_GH0Z_1742_MONOMER or MetaCyc_GH0Z_7903_MONOMER or MetaCyc_GH0Z_4634_MONOMER or MetaCyc_GH0Z_4833_MONOMER or MetaCyc_GH0Z_5226_MONOMER or MetaCyc_GH0Z_5693_MONOMER or MetaCyc_GH0Z_7406_MONOMER | -
L-alanine:oxaloacetate aminotransferase | pyruvate + L-aspartate(1-) <=> L-alanine zwitterion + oxaloacetate | intracellular | 2.6.1.12 | CNE_RS10575 [CNE_1c21720] or CNE_RS23610 [CNE_2c11310] | -
L-Citrulline:L-aspartate ligase (AMP-forming) | H(+) + diphosphate(3-) + AMP + (N(omega)-L-arginino)succinate(1-) <=> L-citrulline zwitterion + ATP + L-aspartate(1-) | intracellular | 6.3.4.5 | argG [CNE_2c24380] or MetaCyc_GH0Z_6117_MONOMER | -
N-Acetyl-L-aspartate amidohydrolase | H2O + N-acetyl-L-aspartate(2-) <=> acetate + L-aspartate(1-) | intracellular | 3.5.1.15 | MetaCyc_GH0Z_7138_MONOMER | -
2-(Nomega-L-arginino)succinate arginine-lyase (fumarate-forming) | L-argininium(1+) + fumarate(2-) <=> (N(omega)-L-arginino)succinate(1-) | intracellular | 4.3.2.1 | argH [CNE_1c16670] or argH [CNE_1c28750] or MetaCyc_GH0Z_1667_MONOMER or MetaCyc_GH0Z_2875_MONOMER | -

Genes: purF, MetaCyc_GH0Z_357_MONOMER, MetaCyc_GH0Z_2489_MONOMER, purB, MetaCyc_GH0Z_3081_MONOMER, CNE_RS11015, MetaCyc_GH0Z_2264_MONOMER, carB, carA, MetaCyc_GH0Z_2361_MONOMER, MetaCyc_GH0Z_2363_MONOMER, CNE_RS13950, MetaCyc_GH0Z_2863_MONOMER, asnB, CNE_RS08585, CNE_RS09200, CNE_RS10640, CNE_RS16475, CNE_RS16480, MetaCyc_GH0Z_3724_MONOMER, MetaCyc_GH0Z_1760_MONOMER, MetaCyc_GH0Z_2034_MONOMER, nadB, CNE_RS30500, CNE_RS34580, CNE_RS34880, CNE_RS10575, MetaCyc_GH0Z_4840_MONOMER, MetaCyc_GH0Z_2172_MONOMER, MetaCyc_GH0Z_6233_MONOMER, MetaCyc_GH0Z_7122_MONOMER, MetaCyc_GH0Z_7184_MONOMER, MetaCyc_GH0Z_2756_MONOMER, argG, MetaCyc_GH0Z_6117_MONOMER, aspA, MetaCyc_GH0Z_1716_MONOMER, MetaCyc_GH0Z_1959_MONOMER, argH, MetaCyc_GH0Z_1667_MONOMER, MetaCyc_GH0Z_2875_MONOMER, CNE_RS23610, CNE_RS08495, CNE_RS22705, CNE_RS23665, gabD, CNE_RS27880, CNE_RS30885, CNE_RS34835, MetaCyc_GH0Z_6315_MONOMER, MetaCyc_GH0Z_6235_MONOMER, MetaCyc_GH0Z_7175_MONOMER, MetaCyc_GH0Z_7405_MONOMER, MetaCyc_GH0Z_1742_MONOMER, MetaCyc_GH0Z_7903_MONOMER, MetaCyc_GH0Z_4634_MONOMER, MetaCyc_GH0Z_4833_MONOMER, MetaCyc_GH0Z_5226_MONOMER, MetaCyc_GH0Z_5693_MONOMER, MetaCyc_GH0Z_7406_MONOMER, CNE_RS02425, CNE_RS06720, gdhA, MetaCyc_GH0Z_3371_MONOMER, MetaCyc_GH0Z_1380_MONOMER, MetaCyc_GH0Z_5592_MONOMER, MetaCyc_GH0Z_493_MONOMER, CNE_RS22700, CNE_RS30880, MetaCyc_GH0Z_6314_MONOMER, MetaCyc_GH0Z_1740_MONOMER, MetaCyc_GH0Z_4632_MONOMER, panP, CNE_RS10920, glnA, MetaCyc_GH0Z_2245_MONOMER, MetaCyc_GH0Z_4262_MONOMER, MetaCyc_GH0Z_1889_MONOMER, MetaCyc_GH0Z_2185_MONOMER, MetaCyc_GH0Z_3372_MONOMER, putA, MetaCyc_GH0Z_3582_MONOMER, glmS, CNE_RS10980, MetaCyc_GH0Z_260_MONOMER, MetaCyc_GH0Z_7138_MONOMER